iEcE24377_1341 (pascalaldo/bigg_models_data): Pyruvate metabolism
Organism: an organism or community that the file does not name
13 reactions and 31 genes.
The model file names no subsystems; reactions are grouped by the subsystem or pathway that their identifiers have in BiGG, VMH, KEGG or MetaCyc, so a group may be only a fragment of its pathway.

1. acetate kinase, EC 2.7.2.1, 2.7.2.15
   Acetate + ATP ⇌ Acetyl phosphate + ADP  (cytosol)
   Genes: EcE24377A_3589 or EcE24377A_2590 or EcE24377A_2079

2. phosphotransacetylase, EC 2.3.1.8
   Acetyl-CoA + Phosphate ⇌ Acetyl phosphate + Coenzyme A  (cytosol)
   Genes: EcE24377A_2591 or EcE24377A_2735

3. acetyl-CoA synthetase, EC 6.2.1.1
   Acetate + ATP + Coenzyme A → Acetyl-CoA + AMP + Diphosphate  (cytosol)
   Genes: EcE24377A_4625

4. acetaldehyde dehydrogenase (acetylating), EC 1.2.1.10
   Acetaldehyde + Coenzyme A + Nicotinamide adenine dinucleotide ⇌ Acetyl-CoA + H+ + Nicotinamide adenine dinucleotide - reduced  (cytosol)
   Genes: EcE24377A_0375 or EcE24377A_1389

5. pyruvate synthase
   Coenzyme A + 2 flavodoxin semi oxidized + Pyruvate ⇌ Acetyl-CoA + CO2 + 2 Flavodoxin reduced + H+  (cytosol)
   Genes: (EcE24377A_0712 and EcE24377A_1561) or (EcE24377A_3221 and EcE24377A_1561)

6. alcohol dehydrogenase (ethanol), EC 1.1.1.1, 1.1.1.71
   Ethanol + Nicotinamide adenine dinucleotide ⇌ Acetaldehyde + H+ + Nicotinamide adenine dinucleotide - reduced  (cytosol)
   Genes: EcE24377A_1660 or EcE24377A_1389 or EcE24377A_0381

7. D-lactate dehydrogenase, EC 1.1.1.28
   D-Lactate + Nicotinamide adenine dinucleotide ⇌ H+ + Nicotinamide adenine dinucleotide - reduced + Pyruvate  (cytosol)
   Genes: EcE24377A_2423 or EcE24377A_1565

8. pyruvate formate lyase, EC 2.3.1.54
   Coenzyme A + Pyruvate → Acetyl-CoA + Formate  (cytosol)
   Genes: (EcE24377A_0980 and EcE24377A_1000) or (EcE24377A_0980 and EcE24377A_3588) or (EcE24377A_4490 and EcE24377A_4491) or ((EcE24377A_0980 and EcE24377A_1000) and EcE24377A_2866)

9. Formate-hydrogen lyase
   Formate + H+ → CO2 + H2  (cytosol)
   Genes: EcE24377A_4635 and EcE24377A_3007 and EcE24377A_3008 and EcE24377A_2769 and EcE24377A_3010 and EcE24377A_3011 and EcE24377A_3012 Closed in the default model.

10. Pyruvate flavodoxin oxidoreductase, EC 1.2.7.-, 1.2.7.1
   Coenzyme A + flavodoxin-oxidized + H+ + Pyruvate → Acetyl-CoA + CO2 + flavodoxin-reduced  (cytosol)
   Genes: (EcE24377A_0712 and EcE24377A_1561) or (EcE24377A_3221 and EcE24377A_1561)

11. (S)-Malate:(acceptor) oxidoreductase, EC 1.1.5.4
   Flavin adenine dinucleotide oxidized + L-Malate → Flavin adenine dinucleotide reduced + Oxaloacetate  (cytosol)
   Genes: EcE24377A_2509

12. oxaloacetate decarboxylase, EC 1.1.1.38, 1.1.1.40, 4.1.1.3
   H+ + Oxaloacetate → CO2 + Pyruvate  (cytosol)
   Genes: EcE24377A_2080

13. aldose reductase (acetol)
   Acetol + H+ + Nicotinamide adenine dinucleotide phosphate - reduced → (S)-Propane-1,2-diol + Nicotinamide adenine dinucleotide phosphate  (cytosol)
   Genes: EcE24377A_2293

Genes: EcE24377A_0375, EcE24377A_1389, EcE24377A_3589, EcE24377A_2590, EcE24377A_2079, EcE24377A_4625, EcE24377A_1660, EcE24377A_0381, EcE24377A_4635, EcE24377A_3007, EcE24377A_3008, EcE24377A_2769, EcE24377A_3010, EcE24377A_3011, EcE24377A_3012, EcE24377A_2423, EcE24377A_1565, EcE24377A_2080, EcE24377A_0980, EcE24377A_1000, EcE24377A_3588, EcE24377A_4490, EcE24377A_4491, EcE24377A_2866, EcE24377A_0712, EcE24377A_1561, EcE24377A_3221, EcE24377A_2591, EcE24377A_2735, EcE24377A_2509, EcE24377A_2293